Exchange/demand reaction in an organism or community that the file does not name
Subsystem of iMA1267 (SBGlab/SBG_GEMs), a genome-scale metabolic model of an organism or community that the file does not name. It holds 2 reactions.
The model file names no subsystems; reactions are grouped by the subsystem or pathway that their identifiers have in BiGG, VMH, KEGG or MetaCyc, so a group may be only a fragment of its pathway.

Boundary reactions, cytosol, leaves the system: S Adenosyl 4 methylthio 2 oxobutanoate; 5 deoxyribose.